KBase model GCF_000021885.1: Reactions with no subsystem (part 2 of 2)
Organism: Glaesserella parasuis SH0165
206 reactions and 167 genes.

- Malonyl-acyl-carrierprotein- + 4-methyl-hexanoyl-ACP → CO2 + ACP + 6-methyl-3-oxo-octanoyl-ACP in the cytosol. 4-methyl-hexanoyl-ACP:malonyl-[acyl-carrier-protein] C-acyltransferase (decarboxylating) (EC 2.3.1.0), encoded by HAPS_RS07745.
- NADPH + H+ + 6-methyl-3-oxo-octanoyl-ACP ⇌ NADP + 6-methyl-3-hydroxy-octanoyl-ACP in the cytosol. 6-methyl-3-oxo-octanoyl-ACP:NADP+ oxidoreductase (EC 1.1.1.0), encoded by HAPS_RS04170.
- 6-methyl-3-hydroxy-octanoyl-ACP → H2O + 6-methyl-trans-oct-2-enoyl-ACP in the cytosol. 6-methyl-3-hydroxy-octanoyl-ACP hydro-lyase (EC 4.2.1.0), no gene assigned.
- NADH + H+ + 6-methyl-trans-oct-2-enoyl-ACP → NAD + 6-methyl-octanoyl-ACP in the cytosol. 6-methyl-trans-oct-2-enoyl-ACP:NAD+ oxidoreductase (A-specific) (EC 1.3.1.0), encoded by HAPS_RS02530.
- Malonyl-acyl-carrierprotein- + 6-methyl-octanoyl-ACP → CO2 + ACP + 8-methyl-3-oxo-decanoyl-ACP in the cytosol. 6-methyl-octanoyl-ACP:malonyl-[acyl-carrier-protein] C-acyltransferase (decarboxylating) (EC 2.3.1.0), encoded by HAPS_RS07745.
- NADPH + H+ + 8-methyl-3-oxo-decanoyl-ACP ⇌ NADP + 8-methyl-3-hydroxy-decanoyl-ACP in the cytosol. 8-methyl-3-oxo-decanoyl-ACP:NADP+ oxidoreductase (EC 1.1.1.0), encoded by HAPS_RS04170.
- 8-methyl-3-hydroxy-decanoyl-ACP → H2O + 8-methyl-trans-dec-2-enoyl-ACP in the cytosol. 8-methyl-3-hydroxy-decanoyl-ACP hydro-lyase (EC 4.2.1.0), no gene assigned.
- NADH + H+ + 8-methyl-trans-dec-2-enoyl-ACP → NAD + 8-methyl-decanoyl-ACP in the cytosol. 8-methyl-trans-dec-2-enoyl-ACP:NAD+ oxidoreductase (A-specific) (EC 1.3.1.0), encoded by HAPS_RS02530.
- Malonyl-acyl-carrierprotein- + 8-methyl-decanoyl-ACP → CO2 + ACP + 10-methyl-3-oxo-dodecanoyl-ACP in the cytosol. 8-methyl-decanoyl-ACP:malonyl-[acyl-carrier-protein] C-acyltransferase (decarboxylating) (EC 2.3.1.0), encoded by HAPS_RS07745.
- NADPH + H+ + 10-methyl-3-oxo-dodecanoyl-ACP ⇌ NADP + 10-methyl-3-hydroxy-dodecanoyl-ACP in the cytosol. 10-methyl-3-oxo-dodecanoyl-ACP:NADP+ oxidoreductase (EC 1.1.1.0), encoded by HAPS_RS04170.
- 10-methyl-3-hydroxy-dodecanoyl-ACP → H2O + 10-methyl-trans-dodec-2-enoyl-ACP in the cytosol. 10-methyl-3-hydroxy-dodecanoyl-ACP hydro-lyase (EC 4.2.1.0), no gene assigned.
- NADH + H+ + 10-methyl-trans-dodec-2-enoyl-ACP → NAD + 10-methyl-dodecanoyl-ACP in the cytosol. 10-methyl-trans-dodec-2-enoyl-ACP:NAD+ oxidoreductase (A-specific) (EC 1.3.1.0), encoded by HAPS_RS02530.
- Malonyl-acyl-carrierprotein- + 10-methyl-dodecanoyl-ACP → CO2 + ACP + 12-methyl-3-oxo-tetra-decanoyl-ACP in the cytosol. 10-methyl-dodecanoyl-ACP:malonyl-[acyl-carrier-protein] C-acyltransferase (decarboxylating) (EC 2.3.1.0), encoded by HAPS_RS07745.
- NADPH + H+ + 12-methyl-3-oxo-tetra-decanoyl-ACP ⇌ NADP + 12-methyl-3-hydroxy-tetra-decanoyl-ACP in the cytosol. 12-methyl-3-oxo-tetra-decanoyl-ACP:NADP+ oxidoreductase (EC 1.1.1.0), encoded by HAPS_RS04170.
- 12-methyl-3-hydroxy-tetra-decanoyl-ACP → H2O + 12-methyl-trans-tetra-dec-2-enoyl-ACP in the cytosol. 12-methyl-3-hydroxy-tetra-decanoyl-ACP hydro-lyase (EC 4.2.1.0), no gene assigned.
- NADH + H+ + 12-methyl-trans-tetra-dec-2-enoyl-ACP → NAD + 12-methyl-tetra-decanoyl-ACP in the cytosol. 12-methyl-trans-tetra-dec-2-enoyl-ACP:NAD+ oxidoreductase (A-specific) (EC 1.3.1.0), encoded by HAPS_RS02530.
- Malonyl-acyl-carrierprotein- + 12-methyl-tetra-decanoyl-ACP → CO2 + ACP + 14-methyl-3-oxo-hexa-decanoyl-ACP in the cytosol. 12-methyl-tetra-decanoyl-ACP:malonyl-[acyl-carrier-protein] C-acyltransferase (decarboxylating) (EC 2.3.1.0), encoded by HAPS_RS07745.
- NADPH + H+ + 14-methyl-3-oxo-hexa-decanoyl-ACP ⇌ NADP + 14-methyl-3-hydroxy-hexa-decanoyl-ACP in the cytosol. 14-methyl-3-oxo-hexa-decanoyl-ACP:NADP+ oxidoreductase (EC 1.1.1.0), encoded by HAPS_RS04170.
- 14-methyl-3-hydroxy-hexa-decanoyl-ACP → H2O + 14-methyl-trans-hexa-dec-2-enoyl-ACP in the cytosol. 14-methyl-3-hydroxy-hexa-decanoyl-ACP hydro-lyase (EC 4.2.1.0), no gene assigned.
- NADH + H+ + 14-methyl-trans-hexa-dec-2-enoyl-ACP → NAD + 14-methyl-hexa-decanoyl-ACP in the cytosol. 14-methyl-trans-hexa-dec-2-enoyl-ACP:NAD+ oxidoreductase (A-specific) (EC 1.3.1.0), encoded by HAPS_RS02530.
- 24 UDP-N-acetylglucosamine + Anteisoheptadecanoyllipoteichoic acid (n=24), linked, unsubstituted ⇌ 24 UDP + Anteisoheptadecanoyllipoteichoic acid (n=24), linked, N-acetyl-D-glucosamine in the cytosol. anteisoheptadecanoyl-lipoteichoic acid synthesis (n=24), linked, N-acetylglucosamine substituted (EC 2.7.8.-), encoded by HAPS_RS08585.
- Citrate ⇌ Isocitrate in the cytosol. citrate hydroxymutase (EC 4.2.1.3), encoded by HAPS_RS11055.
- → DNA replication in the cytosol. DNA replication, encoded by HAPS_RS01845 and HAPS_RS01890 and HAPS_RS06100 and HAPS_RS10870 and HAPS_RS00100 and HAPS_RS00055 and HAPS_RS03770 and HAPS_RS01630 and HAPS_RS00010 and HAPS_RS02855 and HAPS_RS07300 and HAPS_RS07295 and HAPS_RS01045 and HAPS_RS07670 and HAPS_RS05180 and HAPS_RS06860 and HAPS_RS08455 and HAPS_RS04615 and HAPS_RS05810.
- Isopentenyldiphosphate + all-trans-Heptaprenyl diphosphate → PPi + H+ + Farnesylfarnesylgeraniol in the cytosol. rxn12008 (EC 2.5.1.-), encoded by HAPS_RS04155.
- H2O + gly-asp-L ⇌ Glycine + L-Aspartate in the cytosol. aminopeptidase (EC 3.4.13.18), encoded by HAPS_RS07205 or HAPS_RS06885 or HAPS_RS10680 or HAPS_RS07120 or HAPS_RS06735.
- H2O + Gly-Phe ⇌ Glycine + L-Phenylalanine in the cytosol. Gly-Phe aminopeptidase (EC 3.4.11.2), encoded by HAPS_RS07205 or HAPS_RS06885 or HAPS_RS10680 or HAPS_RS07120 or HAPS_RS06735.
- H2O + L-alanylglycine ⇌ Glycine + L-Alanine in the cytosol. aminopeptidase (EC 3.4.13.18), encoded by HAPS_RS07205 or HAPS_RS06885 or HAPS_RS10680 or HAPS_RS07120 or HAPS_RS06735.
- H2O + Gly-Tyr ⇌ Glycine + L-Tyrosine in the cytosol. Gly-Try aminopeptidase (EC 3.4.11.2), encoded by HAPS_RS07205 or HAPS_RS06885 or HAPS_RS10680 or HAPS_RS07120 or HAPS_RS06735.
- H2O + Gly-Gln ⇌ Glycine + L-Glutamine in the cytosol. aminopeptidase (EC 3.4.13.18), encoded by HAPS_RS07205 or HAPS_RS06885 or HAPS_RS10680 or HAPS_RS07120 or HAPS_RS06735.
- H2O + Gly-Cys ⇌ Glycine + L-Cysteine in the cytosol. Gly-Cys aminopeptidase (EC 3.4.11.2), encoded by HAPS_RS07205 or HAPS_RS06885 or HAPS_RS10680 or HAPS_RS07120 or HAPS_RS06735.
- H2O + gly-glu-L ⇌ L-Glutamate + Glycine in the cytosol. methionyl aminopeptidase, encoded by HAPS_RS07205 or HAPS_RS06885 or HAPS_RS10680 or HAPS_RS07120 or HAPS_RS06735.
- ATP + L-Glutamate + 10-Formyltetrahydrofolate → ADP + Phosphate + H+ + 10-Formyl-THF-L-glutamate in the cytosol. 10-Formyltetrahydrofolate:L-glutamate ligase (ADP-forming) (EC 6.3.2.12, 6.3.2.17), encoded by HAPS_RS01975.
- H2O + ala-L-glu-L ⇌ L-Glutamate + L-Alanine in the cytosol. methionyl aminopeptidase, encoded by HAPS_RS07205 or HAPS_RS06885 or HAPS_RS10680 or HAPS_RS07120 or HAPS_RS06735.
- 2-Oxoglutarate + 4-Hydroxy-L-glutamate ⇌ L-Glutamate + 4-Hydroxy-2-oxoglutarate in the cytosol. 4-Hydroxy-L-glutamate:2-oxoglutarate aminotransferase (EC 2.6.1.23), encoded by HAPS_RS01995.
- H2O + ala-L-Thr-L ⇌ L-Alanine + L-Threonine in the cytosol. methionyl aminopeptidase, encoded by HAPS_RS07205 or HAPS_RS06885 or HAPS_RS10680 or HAPS_RS07120 or HAPS_RS06735.
- H2O + Ala-Gln ⇌ L-Alanine + L-Glutamine in the cytosol. aminopeptidase (EC 3.4.13.18), encoded by HAPS_RS07205 or HAPS_RS06885 or HAPS_RS10680 or HAPS_RS07120 or HAPS_RS06735.
- H2O + ala-L-asp-L ⇌ L-Alanine + L-Aspartate in the cytosol. aminopeptidase (EC 3.4.13.18), encoded by HAPS_RS07205 or HAPS_RS06885 or HAPS_RS10680 or HAPS_RS07120 or HAPS_RS06735.
- H2O + Ala-His ⇌ L-Alanine + L-Histidine in the cytosol. aminopeptidase (EC 3.4.13.18), encoded by HAPS_RS07205 or HAPS_RS06885 or HAPS_RS10680 or HAPS_RS07120 or HAPS_RS06735.
- H2O + H+ + met-L-ala-L ⇌ L-Alanine + L-Methionine in the cytosol. methionyl aminopeptidase, encoded by HAPS_RS07205 or HAPS_RS06885 or HAPS_RS10680 or HAPS_RS07120 or HAPS_RS06735.
- H2O + Gly-Met ⇌ Glycine + L-Methionine in the cytosol. aminopeptidase (EC 3.4.13.18), encoded by HAPS_RS07205 or HAPS_RS06885 or HAPS_RS10680 or HAPS_RS07120 or HAPS_RS06735.
- H2O + Gly-Leu ⇌ Glycine + L-Leucine in the cytosol. Gly-Leu aminopeptidase (EC 3.4.11.2), encoded by HAPS_RS07205 or HAPS_RS06885 or HAPS_RS10680 or HAPS_RS07120 or HAPS_RS06735.
- H2O + gly-asn-L ⇌ Glycine + L-Asparagine in the cytosol. methionyl aminopeptidase, encoded by HAPS_RS07205 or HAPS_RS06885 or HAPS_RS10680 or HAPS_RS07120 or HAPS_RS06735.
- S-Adenosyl-homocysteine + H+ + 5-Methyltetrahydropteroyltri-L-glutamate ⇌ S-Adenosyl-L-methionine + Tetrahydropteroyltri-L-glutamate in the cytosol. Methyltransferase (EC 2.1.1.-), encoded by HAPS_RS06560.
- S-Adenosyl-L-methionine + Putrescine → CO2 + 5-Methylthioadenosine + Spermidine in the cytosol. Spermidine synthase, no gene assigned.
- H+ + 5-Methylthioadenosine + L-Homoserine → H2O + S-Adenosyl-L-methionine in the cytosol. S-Adenosyl-L-methionine hydrolase (EC 3.3.1.2), no gene assigned.
- NAD + TTP ⇌ NADP + H+ + dTDP in the cytosol. NAD kinase (dTTP) (EC 2.7.1.23), encoded by HAPS_RS06300.
- 24 UDP-N-acetylglucosamine + Palmitoyllipoteichoic acid (n=24), linked, unsubstituted ⇌ 24 UDP + Palmitoyllipoteichoic acid (n=24), linked, N-acetyl-D-glucosamine in the cytosol. palmitoyl-lipoteichoic acid synthesis (n=24), linked, N-acetylglucosamine substituted (EC 2.7.8.-), encoded by HAPS_RS08585.
- H2O + gly-pro-L → Glycine + L-Proline in the cytosol. methionyl aminopeptidase, encoded by HAPS_RS07205 or HAPS_RS06885 or HAPS_RS10680 or HAPS_RS07120 or HAPS_RS06735.
- O2 + 2 2-Methylbutyryl-CoA ⇌ 2 H2O + 2 Tiglyl-CoA in the cytosol. (S)-2-methylbutanoyl-CoA:oxygen 2,3-oxidoreductase (EC 1.3.99.2), encoded by HAPS_RS01270.
- ATP + CoA + fa4 → PPi + AMP + fa4coa in the cytosol. FACOAL150(anteiso) (EC 6.2.1.3), encoded by HAPS_RS08230 and HAPS_RS01090.
- 24 UDP-N-acetylglucosamine + Anteisopentadecanoyllipoteichoic acid (n=24), linked, unsubstituted ⇌ 24 UDP + Anteisopentadecanoyllipoteichoic acid (n=24), linked, N-acetyl-D-glucosamine in the cytosol. anteisopentadecanoyl-lipoteichoic acid synthesis (n=24), linked, N-acetylglucosamine substituted (EC 2.7.8.-), encoded by HAPS_RS08585.
- ATP + H2CO3 + AIR → ADP + Phosphate + H+ + 5'-Phosphoribosyl-4-carboxy-5-aminoimidazole in the cytosol. NCAIR synthetase and NCAIR mutase, encoded by HAPS_RS02450 and HAPS_RS02440.
- NADH + H+ + 14-methyl-trans-pentadec-2-enoyl-ACP → NAD + 14-methyl-pentadecanoyl-ACP in the cytosol. 14-methyl-trans-pentadec-2-enoyl-ACP:NAD+ oxidoreductase (A-specific) (EC 1.3.1.0), encoded by HAPS_RS02530.
- Acetyl-CoA + Carboxybiotin-carboxyl-carrier protein → Malonyl-CoA + Holo-[carboxylase] in the cytosol. Acetyl-CoA:carbon-dioxide ligase (ADP-forming) (EC 6.4.1.2), encoded by HAPS_RS01980 and HAPS_RS10130.
- NADH + H+ + 10-methyl-trans-undec-2-enoyl-ACP → NAD + 10-methyl-undecanoyl-ACP in the cytosol. 10-methyl-trans-undec-2-enoyl-ACP:NAD+ oxidoreductase (A-specific) (EC 1.3.1.0), encoded by HAPS_RS02530.
- Malonyl-acyl-carrierprotein- + 10-methyl-undecanoyl-ACP → CO2 + ACP + 12-methyl-3-oxo-tridecanoyl-ACP in the cytosol. 10-methyl-undecanoyl-ACP:malonyl-[acyl-carrier-protein] C-acyltransferase (decarboxylating) (EC 2.3.1.0), encoded by HAPS_RS07745.
- NADPH + H+ + 12-methyl-3-oxo-tridecanoyl-ACP ⇌ NADP + 12-methyl-3-hydroxy-tridecanoyl-ACP in the cytosol. 12-methyl-3-oxo-tridecanoyl-ACP:NADP+ oxidoreductase (EC 1.1.1.0), encoded by HAPS_RS04170.
- NADH + H+ + 6-methyl-trans-hept-2-enoyl-ACP → NAD + 6-methyl-heptanoyl-ACP in the cytosol. 6-methyl-trans-hept-2-enoyl-ACP:NAD+ oxidoreductase (A-specific) (EC 1.3.1.0), encoded by HAPS_RS02530.
- Malonyl-acyl-carrierprotein- + 6-methyl-heptanoyl-ACP → CO2 + ACP + 8-methyl-3-oxo-nonanoyl-ACP in the cytosol. 6-methyl-heptanoyl-ACP:malonyl-[acyl-carrier-protein] C-acyltransferase (decarboxylating) (EC 2.3.1.0), encoded by HAPS_RS07745.
- NADPH + H+ + 8-methyl-3-oxo-nonanoyl-ACP ⇌ NADP + 8-methyl-3-hydroxy-nonanoyl-ACP in the cytosol. 8-methyl-3-oxo-nonanoyl-ACP:NADP+ oxidoreductase (EC 1.1.1.0), encoded by HAPS_RS04170.
- H+ + dATP + GMP ⇌ GDP + dADP in the cytosol. guanylate kinase (GMP:dATP), encoded by HAPS_RS09780.
- → RNA transcription in the cytosol. RNA transcription, encoded by HAPS_RS07725 and HAPS_RS07720 and HAPS_RS01310 and HAPS_RS05805 and HAPS_RS06930 and HAPS_RS09210 and HAPS_RS01010 and HAPS_RS09440 and HAPS_RS00655 and HAPS_RS02475.
- H2O + Ala-Leu → L-Alanine + L-Leucine in the cytosol. aminopeptidase (EC 3.4.13.18), encoded by HAPS_RS07205 or HAPS_RS06885 or HAPS_RS10680 or HAPS_RS07120 or HAPS_RS06735.
- ATP + CoA + fa12 → PPi + AMP + fa12coa in the cytosol. FACOAL170(anteiso) (EC 6.2.1.3), encoded by HAPS_RS08230 and HAPS_RS01090.
- O2 + 2-Octaprenyl-6-methoxyphenol → H2O + 2-Octaprenyl-6-methoxy-1,4-benzoquinone in the cytosol. 2-octaprenyl-6-methoxyphenol hydroxylase, encoded by HAPS_RS03240.
- → Protein biosynthesis in the cytosol. Protein biosynthesis, encoded by HAPS_RS09400 and HAPS_RS02295 and HAPS_RS06985 and HAPS_RS07780 and HAPS_RS04985 and HAPS_RS06965 and HAPS_RS03375 and HAPS_RS06950 and HAPS_RS06975 and HAPS_RS08290 and HAPS_RS06845 and HAPS_RS09555 and HAPS_RS06970 and HAPS_RS06840 and HAPS_RS11295 and HAPS_RS05185 and HAPS_RS07570 and HAPS_RS07000 and HAPS_RS06990 and HAPS_RS09435 and HAPS_RS09205 and HAPS_RS07775 and HAPS_RS03370 and HAPS_RS06995 and HAPS_RS06550 and HAPS_RS09280 and HAPS_RS04450 and HAPS_RS07820 and HAPS_RS01390 and HAPS_RS07990 and HAPS_RS07800 and HAPS_RS08760 and HAPS_RS03905 and HAPS_RS04635 and HAPS_RS10040 and HAPS_RS03220 and HAPS_RS07805 and HAPS_RS06925 and HAPS_RS06665 and HAPS_RS07825 and HAPS_RS09950 and HAPS_RS07005 and HAPS_RS09560 and HAPS_RS06280 and HAPS_RS08765 and HAPS_RS05200 and HAPS_RS06865 and HAPS_RS07545 and HAPS_RS11300 and HAPS_RS04625 and HAPS_RS00820 and HAPS_RS05815 and HAPS_RS09395 and HAPS_RS06980 and HAPS_RS10450 and HAPS_RS07815 and HAPS_RS10045 and HAPS_RS05955 and HAPS_RS06945 and HAPS_RS05505 and HAPS_RS07790 and HAPS_RS09450 and HAPS_RS06935 and HAPS_RS07795 and HAPS_RS06960 and HAPS_RS09635 and HAPS_RS07810 and HAPS_RS05190 and HAPS_RS09420 and HAPS_RS00750 and HAPS_RS09945 and HAPS_RS00815 and HAPS_RS08015 and HAPS_RS01755 and HAPS_RS09155 and HAPS_RS06940 and HAPS_RS07785 and HAPS_RS00455.
- Acetyl-CoA + dTDP-4-amino-4,6-dideoxy-D-glucose → CoA + H+ + dTDP-4-acetamido-4,6-dideoxy-D-galactose in the cytosol. dTDP-4-amino-4,6-dideoxy-D-glucose acetyltransferase, encoded by HAPS_RS10505.
- H2O + Adenosine 3-5-bisphosphate → Phosphate + AMP in the cytosol. Adenosine 3',5'-bisphosphate 3'-phosphohydrolase (EC 3.1.3.7), encoded by HAPS_RS04095.
- ATP + D-Fructose ⇌ ADP + H+ + D-fructose-6-phosphate in the cytosol. ATP:D-fructose 6-phosphotransferase (EC 2.7.1.1, 2.7.1.4), encoded by HAPS_RS08200.
- D-mannose-6-phosphate ⇌ D-fructose-6-phosphate in the cytosol. D-mannose-6-phosphate aldose-ketose-isomerase (EC 5.3.1.8), encoded by HAPS_RS08395.
- D-glucose-6-phosphate ⇌ D-fructose-6-phosphate in the cytosol. D-glucose-6-phosphate aldose-ketose-isomerase (EC 5.3.1.9), encoded by HAPS_RS05715.
- ALCTT ⇌ 2-Oxo-3-hydroxyisovalerate in the cytosol. 2-Acetolactate methylmutase (EC 5.4.99.3), encoded by HAPS_RS06440.
- hexadecanoyl-acp + Malonyl-acyl-carrierprotein- → CO2 + ACP + 3-Oxooctodecanoyl-ACP in the cytosol. 3-Oxooctodecanoyl-ACP:malonyl-[acyl-carrier-protein] C-acyltransferase (decarboxylating) (EC 2.3.1.0), encoded by HAPS_RS07745.
- NADPH + H+ + 3-Oxooctodecanoyl-ACP ⇌ NADP + 3-Hydroxyoctodecanoyl-ACP in the cytosol. 3-Hydroxyoctodecanoyl-ACP:NADP+ oxidoreductase (EC 1.1.1.0), encoded by HAPS_RS04170.
- 24 UDP-N-acetylglucosamine + Isopentadecanoyllipoteichoic acid (n=24), linked, unsubstituted ⇌ 24 UDP + Isopentadecanoyllipoteichoic acid (n=24), linked, N-acetyl-D-glucosamine in the cytosol. isopentadecanoyl-lipoteichoic acid synthesis (n=24), linked, N-acetylglucosamine substituted (EC 2.7.8.-), encoded by HAPS_RS08585.
- H2O + 5-Hydroxyisourate → CO2 + H+ + (R)-Allantoin in the cytosol. rxn04132, no gene assigned.
- ATP + DKH ⇌ ADP + H+ + DKHP in the cytosol. ATP:5-dehydro-2-deoxy-D-gluconate 6-phosphotransferase, encoded by HAPS_RS07495 and HAPS_RS07440.
- 24 UDP-N-acetylglucosamine + Isoheptadecanoyllipoteichoic acid (n=24), linked, unsubstituted ⇌ 24 UDP + Isoheptadecanoyllipoteichoic acid (n=24), linked, N-acetyl-D-glucosamine in the cytosol. isoheptadecanoyl-lipoteichoic acid synthesis (n=24), linked, N-acetylglucosamine substituted (EC 2.7.8.-), encoded by HAPS_RS08585.
- ATP + CoA + fa1 → PPi + AMP + fa1coa in the cytosol. FACOAL140(ISO) (EC 6.2.1.3), encoded by HAPS_RS08230 and HAPS_RS01090.
- NADH + H+ + 4-methyl-trans-pent-2-enoyl-ACP → NAD + 4-methyl-pentanoyl-ACP in the cytosol. 4-methyl-trans-pent-2-enoyl-ACP:NAD+ oxidoreductase (A-specific) (EC 1.3.1.0), encoded by HAPS_RS02530.
- Malonyl-acyl-carrierprotein- + 4-methyl-pentanoyl-ACP → CO2 + ACP + 6-methyl-3-oxo-heptanoyl-ACP in the cytosol. 4-methyl-pentanoyl-ACP:malonyl-[acyl-carrier-protein] C-acyltransferase (decarboxylating) (EC 2.3.1.0), encoded by HAPS_RS07745.
- NADPH + H+ + 6-methyl-3-oxo-heptanoyl-ACP ⇌ NADP + 6-methyl-3-hydroxy-heptanoyl-ACP in the cytosol. 6-methyl-3-oxo-heptanoyl-ACP:NADP+ oxidoreductase (EC 1.1.1.0), encoded by HAPS_RS04170.
- NADH + H+ + 12-methyl-trans-tridec-2-enoyl-ACP → NAD + 12-methyl-tridecanoyl-ACP in the cytosol. 12-methyl-trans-tridec-2-enoyl-ACP:NAD+ oxidoreductase (A-specific) (EC 1.3.1.0), encoded by HAPS_RS02530.
- Malonyl-acyl-carrierprotein- + 12-methyl-tridecanoyl-ACP → CO2 + ACP + 14-methyl-3-oxo-pentadecanoyl-ACP in the cytosol. 12-methyl-tridecanoyl-ACP:malonyl-[acyl-carrier-protein] C-acyltransferase (decarboxylating) (EC 2.3.1.0), encoded by HAPS_RS07745.
- NADPH + H+ + 14-methyl-3-oxo-pentadecanoyl-ACP ⇌ NADP + 14-methyl-3-hydroxy-pentadecanoyl-ACP in the cytosol. 14-methyl-3-oxo-pentadecanoyl-ACP:NADP+ oxidoreductase (EC 1.1.1.0), encoded by HAPS_RS04170.
- H+ + Glycerol-3-phosphate + Palmitoyl-CoA → CoA + 1-hexadecanoyl-sn-glycerol 3-phosphate in the cytosol. glycerol-3-phosphate: acyl-coa acyltransferase (16:0) (EC 2.3.1.15), encoded by HAPS_RS00090 or (HAPS_RS06285 and HAPS_RS07375).
- Palmitoyl-CoA + 1-hexadecanoyl-sn-glycerol 3-phosphate → CoA + 1,2-dihexadecanoyl-sn-glycerol 3-phosphate in the cytosol. palmitoyl-1-acylglycerol-3-phosphate O-acyltransferase (EC 2.3.1.51), encoded by HAPS_RS10120.
- ATP + CoA + fa11 → PPi + AMP + fa11coa in the cytosol. FACOAL170(ISO) (EC 6.2.1.3), encoded by HAPS_RS08230 and HAPS_RS01090.
- 24 UDP-N-acetylglucosamine + Stearoyllipoteichoic acid (n=24), linked, unsubstituted ⇌ 24 UDP + Stearoyllipoteichoic acid (n=24), linked, N-acetyl-D-glucosamine in the cytosol. stearoyl-lipoteichoic acid synthesis (n=24), linked, N-acetylglucosamine substituted (EC 2.7.8.-), encoded by HAPS_RS08585.
- ATP + CoA + fa3 → PPi + AMP + fa3coa in the cytosol. FACOAL150(ISO) (EC 6.2.1.3), encoded by HAPS_RS08230 and HAPS_RS01090.
- NAD + Dihydrolipoamide ⇌ NADH + H+ + Lipoamide in the cytosol. Dihydrolipoamide:NAD+ oxidoreductase (EC 1.8.1.4), encoded by HAPS_RS02425 or HAPS_RS02425.
- 24 UDP-N-acetylglucosamine + Isohexadecanoyllipoteichoic acid (n=24), linked, unsubstituted ⇌ 24 UDP + Isohexadecanoyllipoteichoic acid (n=24), linked, N-acetyl-D-glucosamine in the cytosol. isohexadecanoyl-lipoteichoic acid synthesis (n=24), linked, N-acetylglucosamine substituted (EC 2.7.8.-), encoded by HAPS_RS08585.
- NADH + H+ + 8-methyl-trans-non-2-enoyl-ACP → NAD + 8-methyl-nonanoyl-ACP in the cytosol. 8-methyl-trans-non-2-enoyl-ACP:NAD+ oxidoreductase (A-specific) (EC 1.3.1.0), encoded by HAPS_RS02530.
- Malonyl-acyl-carrierprotein- + 8-methyl-nonanoyl-ACP → CO2 + ACP + 10-methyl-3-oxo-undecanoyl-ACP in the cytosol. 8-methyl-nonanoyl-ACP:malonyl-[acyl-carrier-protein] C-acyltransferase (decarboxylating) (EC 2.3.1.0), encoded by HAPS_RS07745.
- NADPH + H+ + 10-methyl-3-oxo-undecanoyl-ACP ⇌ NADP + 10-methyl-3-hydroxy-undecanoyl-ACP in the cytosol. 10-methyl-3-oxo-undecanoyl-ACP:NADP+ oxidoreductase (EC 1.1.1.0), encoded by HAPS_RS04170.
- Phosphate + Glycogen ⇌ Glucose-1-phosphate + glycogen(n-1) in the cytosol. 1,4-alpha-glucan-branching enzyme, encoded by HAPS_RS00490 or HAPS_RS03185.
- H2O + 5-Hydroxyisourate → CO2 + H+ + Allantoin in the cytosol. rxn04133, no gene assigned.
- 24 UDP-N-acetylglucosamine + Myristoyllipoteichoic acid (n=24), linked, unsubstituted ⇌ 24 UDP + Myristoyllipoteichoic acid (n=24), linked, N-acetyl-D-glucosamine in the cytosol. myristoyl-lipoteichoic acid synthesis (n=24), linked, N-acetylglucosamine substituted (EC 2.7.8.-), encoded by HAPS_RS08585.
- NADP + Protein dithiol ⇌ NADPH + H+ + Protein disulfide in the cytosol. protein-dithiol:NADP+ oxidoreductase (EC 1.8.1.8), encoded by HAPS_RS08605.
- H2O + Cystathionine → NH3 + Pyruvate + Homocysteine in the cytosol. Cystathionine L-homocysteine-lyase (deaminating) (EC 4.4.1.8), encoded by HAPS_RS00175.
- TPP + ALCTT ⇌ Pyruvate + 2-Hydroxyethyl-ThPP in the cytosol. 2-Acetolactate pyruvate-lyase (carboxylating) (EC 2.2.1.6), encoded by HAPS_RS00730 and HAPS_RS00140 and HAPS_RS00725 and HAPS_RS00145.
- 2-Oxobutyrate + 2-Hydroxyethyl-ThPP ⇌ TPP + 2-Aceto-2-hydroxybutanoate in the cytosol. (S)-2-Aceto-2-hydroxybutanoate pyruvate-lyase (carboxylating) (EC 2.2.1.6), encoded by HAPS_RS00145 and HAPS_RS00140 and HAPS_RS00725 and HAPS_RS00730.
- NADH + H+ + trans-Octodec-2-enoyl-ACP → NAD + Octodecanoyl-ACP in the cytosol. trans-Octodec-2-enoyl-ACP:NAD+ oxidoreductase (A-specific) (EC 1.3.1.0), encoded by HAPS_RS02530.
- O2 + 2 Isobutyryl-CoA → 2 H2O + 2 Methacrylyl-CoA in the cytosol. 2-Methylpropanoyl-CoA:oxygen 2,3-oxidoreductase (EC 1.3.99.2), encoded by HAPS_RS01270.
- 24 UDP-N-acetylglucosamine + Isotetradecanoyllipoteichoic acid (n=24), linked, unsubstituted ⇌ 24 UDP + Isotetradecanoyllipoteichoic acid (n=24), linked, N-acetyl-D-glucosamine in the cytosol. isotetradecanoyl-lipoteichoic acid synthesis (n=24), linked, N-acetylglucosamine substituted (EC 2.7.8.-), encoded by HAPS_RS08585.
- 2 Phosphatidylglycerol dioctadecanoyl → Glycerol + Stearoylcardiolipin (B. subtilis) in the cytosol. stearoyl-cardiolipin synthase, no gene assigned.
- 2 Hydantoin-propionate → O2 + 2 H+ + 2 4-Imidazolone-5-propanoate in the cytosol. rxn00050 (EC 1.14.13.-), no gene assigned.
- H2O + trdox + Peptide-L-methionine ⇌ trdrd + Peptide-L-methionine (R)-S-oxide in the cytosol. peptide-methionine:thioredoxin-disulfide S-oxidoreductase (EC 1.8.4.12), encoded by HAPS_RS02620 and HAPS_RS11165.
- H2O2 + trdrd → 2 H2O + trdox in the cytosol. hydrogen peroxide reductase (thioredoxin) (EC 1.11.1.-), encoded by HAPS_RS08880 and HAPS_RS11140.